athaliana (AuReMe/aureme_docker), a genome-scale metabolic model of an organism or community that the file does not name: subsystems with one or two reactions

Glucose drain
- alpha-D-Glucose_c [cytosol] -> Glucose_biomass [biomass]. Bc1, no gene assigned.

Sucrose drain
- Sucrose_c [cytosol] -> Sucrose_biomass [biomass]. Bc2, no gene assigned.

Cellulose drain
- Cellulose_c [cytosol] -> Cellulose_biomass [biomass]. Bc3, no gene assigned.

Starch drain
- Starch_p [plastid] -> Starch_biomass [biomass]. Bc4, no gene assigned.

Xylose drain (Hemicellulose)
- D-Xylose_c [cytosol] -> D-Xylose_biomass [biomass]. Bc5, no gene assigned.

Glutamate drain
- L-Glutamyl-tRNA(Glu)_c [cytosol] -> L-Glutamate_biomass [biomass] + tRNA(Glu)_c [cytosol]. Bc6, no gene assigned.

Alanine drain
- L-Alanyl-tRNA_c [cytosol] -> L-Alanine_biomass [biomass] + tRNA(Ala)_c [cytosol]. Bc7, no gene assigned.

Aspartate drain
- L-Aspartyl-tRNA(Asn)_c [cytosol] -> L-Aspartate_biomass [biomass] + tRNA(Asn)_c [cytosol]. Bc8, no gene assigned.

Glycine drain
- Glycyl-tRNA(Gly)_c [cytosol] -> Glycine_biomass [biomass] + tRNA(Gly)_c [cytosol]. Bc9, no gene assigned.

Serine drain
- L-Seryl-tRNA(Ser)_c [cytosol] -> L-Serine_biomass [biomass] + tRNA(Ser)_c [cytosol]. Bc10, no gene assigned.

Threonine drain
- L-Threonyl-tRNA(Thr)_c [cytosol] -> L-Threonine_biomass [biomass] + tRNA(Thr)_c [cytosol]. Bc11, no gene assigned.

Mehionine drain
- L-Methionyl-tRNA(Met)_c [cytosol] -> L-Methionine_biomass [biomass] + tRNA(Met)_c [cytosol]. Bc12, no gene assigned.

Cysteine drain
- L-Cysteinyl-tRNA(Cys)_c [cytosol] -> L-Cysteine_biomass [biomass] + tRNA(Cys)_c [cytosol]. Bc13, no gene assigned.

Valine drain
- L-Valyl-tRNA(Val)_c [cytosol] -> L-Valine_biomass [biomass] + tRNA(Val)_c [cytosol]. Bc14, no gene assigned.

Leucine drain
- L-Leucyl-tRNA(Leu)_c [cytosol] -> L-Leucine_biomass [biomass] + tRNA(Leu)_c [cytosol]. Bc15, no gene assigned.

Isoleucine drain
- L-Isoleucyl-tRNA(Ile)_c [cytosol] -> L-Isoleucine_biomass [biomass] + tRNA(Ile)_c [cytosol]. Bc16, no gene assigned.

Glutamine drain
- Glutaminyl-tRNA(Gln)_c [cytosol] -> L-Glutamine_biomass [biomass] + tRNA(Gln)_c [cytosol]. Bc17, no gene assigned.

Arginine drain
- L-Arginyl-tRNA(Arg)_c [cytosol] -> L-Arginine_biomass [biomass] + tRNA(Arg)_c [cytosol]. Bc18, no gene assigned.

Proline drain
- L-Prolyl-tRNA(Pro)_c [cytosol] -> L-Proline_biomass [biomass] + tRNA(Pro)_c [cytosol]. Bc19, no gene assigned.

Lysine drain
- L-Lysyl-tRNA(Lys)_c [cytosol] -> L-Lysine_biomass [biomass] + tRNA(Lys)_c [cytosol]. Bc20, no gene assigned.

Histidine drain
- L-Histidyl-tRNA(His)_c [cytosol] -> L-Histidine_biomass [biomass] + tRNA(His)_c [cytosol]. Bc21, no gene assigned.

Phenylalanine drain
- L-Phenylalanyl-tRNA(Phe)_c [cytosol] -> L-Phenylalanine_biomass [biomass] + tRNA(Phe)_c [cytosol]. Bc22, no gene assigned.

Tyrosine drain
- L-Tyrosyl-tRNA(Tyr)_c [cytosol] -> L-Tyrosine_biomass [biomass] + tRNA(Tyr)_c [cytosol]. Bc23, no gene assigned.

Tryptophan drain
- L-Tryptophanyl-tRNA(Trp)_c [cytosol] -> L-Tryptophan_biomass [biomass] + tRNA(Trp)_c [cytosol]. Bc24, no gene assigned.

Asparagine drain
- L-Asparaginyl-tRNA(Asn)_c [cytosol] -> L-Asparagine_biomass [biomass] + tRNA(Asn)_c [cytosol]. Bc25, no gene assigned.

4-Coumaryl alcohol drain
- 4-Coumaryl alcohol_c [cytosol] -> 4-Coumaryl alcohol_biomass [biomass]. Bc26, no gene assigned.

Coniferyl alcohol drain
- Coniferyl alcohol_c [cytosol] -> Coniferyl alcohol_biomass [biomass]. Bc27, no gene assigned.

Sinapyl alcohol drain
- Sinapyl alcohol_c [cytosol] -> Sinapyl alcohol_biomass [biomass]. Bc28, no gene assigned.

Fructose drain
- beta-D-Fructose_c [cytosol] -> beta-D-Fructose_biomass [biomass]. Bc29, no gene assigned.

FA biomass drain
- Hexadecanoic acid_acc [accumulation] -> Hexadecanoic acid_biomass [biomass]. Bc30, no gene assigned.

dATP drain
- dATP_c [cytosol] -> dATP_biomass [biomass] + Pyrophosphate_c [cytosol]. Bc31, no gene assigned.

dGTP drain
- dGTP_c [cytosol] -> dGTP_biomass [biomass] + Pyrophosphate_c [cytosol]. Bc32, no gene assigned.

dCTP drain
- dCTP_c [cytosol] -> dCTP_biomass [biomass] + Pyrophosphate_c [cytosol]. Bc33, no gene assigned.

dTTP drain
- dTTP_c [cytosol] -> dTTP_biomass [biomass] + Pyrophosphate_c [cytosol]. Bc34, no gene assigned.

ATP drain
- ATP_c [cytosol] -> ATP_biomass [biomass] + Pyrophosphate_c [cytosol]. Bc35, no gene assigned.

GTP drain
- GTP_c [cytosol] -> GTP_biomass [biomass] + Pyrophosphate_c [cytosol]. Bc36, no gene assigned.

CTP drain
- CTP_c [cytosol] -> CTP_biomass [biomass] + Pyrophosphate_c [cytosol]. Bc37, no gene assigned.

UTP drain
- UTP_c [cytosol] -> UTP_biomass [biomass] + Pyrophosphate_c [cytosol]. Bc38, no gene assigned.

Biomass synthesis (Leaf)
- 0.096 Sucrose_biomass [biomass] + 0.053 Glucose_biomass [biomass] + 0.053 beta-D-Fructose_biomass [biomass] + 0.265 Starch_biomass [biomass] + 0.305 Cellulose_biomass [biomass] + 0.282 D-Xylose_biomass [biomass] + 0.04 4-Coumaryl alcohol_biomass [biomass] + 0.048 Coniferyl alcohol_biomass [biomass] + 0.056 Sinapyl alcohol_biomass [biomass] + 0.107 L-Alanine_biomass [biomass] + 0.39 L-Asparagine_biomass [biomass] + 0.162 L-Aspartate_biomass [biomass] + 0.024 L-Cysteine_biomass [biomass] + 0.39 L-Glutamate_biomass [biomass] + 0.35 L-Glutamine_biomass [biomass] + 0.14 Glycine_biomass [biomass] + 0.06 L-Isoleucine_biomass [biomass] + 0.14 L-Leucine_biomass [biomass] + 0.002 L-Methionine_biomass [biomass] + 0.08 L-Phenylalanine_biomass [biomass] + 0.01 L-Proline_biomass [biomass] + 0.21 L-Serine_biomass [biomass] + 0.086 L-Threonine_biomass [biomass] + 0.04 L-Tryptophan_biomass [biomass] + 0.03 L-Tyrosine_biomass [biomass] + 0.1 L-Valine_biomass [biomass] + 0.001 L-Lysine_biomass [biomass] + 0.026 Hexadecanoic acid_biomass [biomass] + 0.0029 ATP_biomass [biomass] + 0.0039 GTP_biomass [biomass] + 0.0027 dATP_biomass [biomass] + 0.0017 dGTP_biomass [biomass] + 0.0033 CTP_biomass [biomass] + 0.0029 UTP_biomass [biomass] + 0.0019 dCTP_biomass [biomass] + 0.0028 dTTP_biomass [biomass] + 30 ATP_c [cytosol] -> Biomass_biomass [biomass] + 30 ADP_c [cytosol] + 30 Orthophosphate_c [cytosol]. BIO_L, no gene assigned.

CO2 transport
- CO2_ext [external] -> CO2_c [cytosol]. difusion, no gene assigned.

H2O transport
- H2O_ext [external] <-> H2O_c [cytosol]. Water chanel; See transporter_Family worksheet, encoded by AT1G01620.1 or AT1G01620.2 or AT1G01620.3.
- H2O_c [cytosol] <-> H2O_p [plastid]. TCP19, no gene assigned.

Nitrate assimilation (NO3)
- Nitrate_ext [external] <-> Nitrate_c [cytosol]. NITRATE REDUCTASE 1, encoded by AT1G77760.1 or AT1G77760.2.

Glutamate transport
- L-Glutamate_c [cytosol] <-> L-Glutamate_ext [external]. Ex6, no gene assigned. Closed in the default model.

Glutamine transport
- L-Glutamine_c [cytosol] <-> L-Glutamine_ext [external]. Ex7, no gene assigned. Closed in the default model.

Aspartate transport
- L-Aspartate_c [cytosol] <-> L-Aspartate_ext [external]. Ex8, no gene assigned. Closed in the default model.

Alanine transport
- L-Alanine_c [cytosol] <-> L-Alanine_ext [external]. Ex9, no gene assigned. Closed in the default model.

Serine transport
- L-Serine_c [cytosol] <-> L-Serine_ext [external]. Ex10, no gene assigned. Closed in the default model.

H2S transport
- Hydrogen sulfide_ext [external] -> Hydrogen sulfide_c [cytosol]. Ex11, no gene assigned.

Sulfate transporter (SO4)-2
- Sulfate_ext [external] -> Sulfate_c [cytosol]. sulfate permease (See Genes/transporteres worksheet), encoded by AT1G22150 or AT1G78000.1 or AT1G78000.2.

Glucose transport
- alpha-D-Glucose_c [cytosol] -> Glucose_ext [external]. Ex13, encoded by AT5G18880. Closed in the default model.

Fructose transport
- beta-D-Fructose_c [cytosol] <-> beta-D-Fructose_ext [external]. Ex14, no gene assigned.

Maltose transporter
- Maltose_p [plastid] <-> Maltose_c [cytosol]. maltose transmembrane transporter activity, starch catabolic process, chloroplast inner membrane, encoded by AT5G17520.
- Maltose_c [cytosol] -> Maltose_ext [external]. Ex15, no gene assigned. Closed in the default model.

photons
- hv_ext [external] -> hv_p [plastid]. Ex16, no gene assigned.

Sucrose exported
- Sucrose_c [cytosol] -> Sucrose_ext [external]. SUC1, encoded by AT1G71880.1 or AT1G71880.2. Closed in the default model.

Phosphate transport
- Orthophosphate_ext [external] -> Orthophosphate_c [cytosol]. Ex18, no gene assigned.

Pyruvate transporter
- Pyruvate_c [cytosol] <-> Pyruvate_m [mitochondrion]. TCM1, no gene assigned.
- Pyruvate_c [cytosol] <-> Pyruvate_p [plastid]. TCP3, no gene assigned.

Malate transporter/Dicarboxylate translocator
- (S)-Malate_c [cytosol] <-> (S)-Malate_m [mitochondrion]. TCM2, encoded by AT5G12860.1 or AT5G12860.2.
- (S)-Malate_c [cytosol] <-> (S)-Malate_x [peroxisome]. TCX6, encoded by AT3G18440.

Aspartate transporter
- L-Aspartate_c [cytosol] <-> L-Aspartate_m [mitochondrion]. TCM5, no gene assigned.

Glutamate transporter
- L-Glutamate_c [cytosol] <-> L-Glutamate_m [mitochondrion]. TCM6, encoded by AT3G46980.
- L-Glutamate_c [cytosol] <-> L-Glutamate_p [plastid]. TCP23, encoded by AT3G46980.

alpha-ketoglutarate transporters
- 2-Oxoglutarate_c [cytosol] <-> 2-Oxoglutarate_m [mitochondrion]. TCM8, encoded by AT5G12860.1 or AT5G12860.2.

Glycine transporter
- Glycine_c [cytosol] <-> Glycine_m [mitochondrion]. TCM9, no gene assigned.

Serine transporter
- L-Serine_m [mitochondrion] <-> L-Serine_c [cytosol]. TCM10, no gene assigned.
- L-Serine_c [cytosol] <-> L-Serine_x [peroxisome]. TCX2, no gene assigned.

ADP transporter
- ADP_c [cytosol] <-> ADP_m [mitochondrion]. TCM12, no gene assigned.
- ADP_c [cytosol] <-> ADP_p [plastid]. TCP21, no gene assigned.

AMP transporter
- AMP_c [cytosol] <-> AMP_m [mitochondrion]. TCM13, no gene assigned.
- AMP_c [cytosol] <-> AMP_x [peroxisome]. TCX9, no gene assigned.

CoA
- CoA_c [cytosol] <-> CoA_m [mitochondrion]. TCM16, no gene assigned.
- CoA_c [cytosol] <-> CoA_x [peroxisome]. TCX19, no gene assigned.

CO2 transporter
- CO2_c [cytosol] <-> CO2_m [mitochondrion]. TCM17, no gene assigned.

Acetate transporter
- Acetate_c [cytosol] <-> Acetate_m [mitochondrion]. TCM18, no gene assigned.

H2O transporter
- H2O_c [cytosol] <-> H2O_m [mitochondrion]. TCM20, no gene assigned.
- H2O_c [cytosol] <-> H2O_x [peroxisome]. TCX11, no gene assigned.

Glutamine transporter
- L-Glutamine_c [cytosol] <-> L-Glutamine_m [mitochondrion]. TCM22, no gene assigned. Closed in the default model.
- L-Glutamine_c [cytosol] <-> L-Glutamine_p [plastid]. TCP27, no gene assigned. Closed in the default model.

ThPP transporter
- Thiamin diphosphate_c [cytosol] <-> Thiamin diphosphate_m [mitochondrion]. TCM26, no gene assigned.

Succinate transporter
- Succinate_c [cytosol] <-> Succinate_m [mitochondrion]. TCM29, no gene assigned.
- Succinate_c [cytosol] <-> Succinate_x [peroxisome]. TCX15, no gene assigned.

L-Ornithine transporter
- L-Ornithine_c [cytosol] <-> L-Ornithine_m [mitochondrion]. TCM31, no gene assigned.
- L-Ornithine_c [cytosol] <-> L-Ornithine_p [plastid]. TCP29, no gene assigned.

L-Citrulline transporter
- L-Citrulline_c [cytosol] <-> L-Citrulline_m [mitochondrion]. TCM32, no gene assigned.
- L-Citrulline_c [cytosol] <-> L-Citrulline_p [plastid]. TCP30, no gene assigned.

Glucose translocator
- alpha-D-Glucose_c [cytosol] <-> alpha-D-Glucose_p [plastid]. TCP1, no gene assigned.

CO2 fixation
- CO2_c [cytosol] <-> CO2_p [plastid]. TCP2, no gene assigned.

phosphoenolpyruvate transporter
- Phosphoenolpyruvate_c [cytosol] <-> Phosphoenolpyruvate_p [plastid]. CUE1, encoded by AT5G33320.

2-phosphoglycerate transporter
- 2-Phospho-D-glycerate_c [cytosol] <-> 2-Phospho-D-glycerate_p [plastid]. PPT2; triose phosphate/phosphate translocator, putative, encoded by AT3G01550.

alpha-D-Glucose 6-phosphate transporter
- alpha-D-Glucose 6-phosphate_c [cytosol] <-> alpha-D-Glucose 6-phosphate_p [plastid]. CUE1 (CAB UNDEREXPRESSED 1); antiporter/ triose-phosphate transporter; GPT2 (glucose-6-phosphate/phosphate translocator 2);PPT1, encoded by AT1G61800.1 or AT1G61800.2 or AT5G17630.1 or AT5G17630.2 or AT5G33320 or AT5G54800.1 or AT5G54800.2.

Triose phosphate translocator (G3P)
- (2R)-2-Hydroxy-3-(phosphonooxy)-propanal_c [cytosol] <-> (2R)-2-Hydroxy-3-(phosphonooxy)-propanal_p [plastid]. TCP7, encoded by AT5G46110.1 or AT5G46110.2 or AT5G46110.3 or AT5G46110.4.

Triose phosphate trasnlocator (glyceroneP)
- Glycerone phosphate_c [cytosol] <-> Glycerone phosphate_p [plastid]. TCP8, encoded by AT5G33320.

Triose phosphate translocator (3-phosphoglycerate)
- 3-Phospho-D-glycerate_c [cytosol] <-> 3-Phospho-D-glycerate_p [plastid]. TPT; APE2 (ACCLIMATION OF PHOTOSYNTHESIS TO ENVIRONMENT), encoded by AT5G46110.1 or AT5G46110.2 or AT5G46110.3 or AT5G46110.4.

Malate transporter
- (S)-Malate_c [cytosol] <-> (S)-Malate_p [plastid]. DICARBOXYLATE TRANSPORTER 1, DIT1, T24H18.30, T24H18_30, encoded by AT5G12860.1 or AT5G12860.2.
- (S)-Malate_c [cytosol] <-> (S)-Malate_v [vacuole]. TCV2, encoded by AT5G47560.1 or AT5G47560.2.

Sulfate transporter
- Sulfate_c [cytosol] <-> Sulfate_p [plastid]. TCP13, no gene assigned.
- Sulfate_c [cytosol] <-> Sulfate_v [vacuole]. TCV1, no gene assigned.

Nitrite transporter
- Nitrite_c [cytosol] <-> Nitrite_p [plastid]. TCP15, no gene assigned.

Glycolate transporter
- Glycolate_c [cytosol] <-> Glycolate_p [plastid]. TCP17, no gene assigned.
- Glycolate_c [cytosol] <-> Glycolate_x [peroxisome]. TCX3, no gene assigned.

alpha-ketoglutarate translocator
- 2-Oxoglutarate_c [cytosol] <-> 2-Oxoglutarate_p [plastid]. DICARBOXYLATE TRANSPORT, encoded by AT5G64290.
- 2-Oxoglutarate_c [cytosol] <-> 2-Oxoglutarate_x [peroxisome]. TCX4, no gene assigned.

Glycerate transport
- D-Glycerate_x [peroxisome] <-> D-Glycerate_c [cytosol]. TCX13, no gene assigned.
- D-Glycerate_c [cytosol] <-> D-Glycerate_p [plastid]. TCP24, no gene assigned.

Fatty accid in plastid
- Hexadecanoic acid_p [plastid] -> Hexadecanoic acid_acc [accumulation]. TCP31, no gene assigned.

Nitrate transporter
- Nitrate_c [cytosol] <-> Nitrate_v [vacuole]. TCV3, encoded by AT5G14570.

Sucrose transporter
- Sucrose_c [cytosol] <-> Sucrose_v [vacuole]. TCV4, encoded by AT1G09960.

Glycine transport
- Glycine_c [cytosol] <-> Glycine_x [peroxisome]. TCX1, no gene assigned.

Glutamate translocator
- L-Glutamate_c [cytosol] <-> L-Glutamate_x [peroxisome]. TCX5, no gene assigned.

Fatty acid transporter(for beta oxidation)
- Hexadecanoic acid_acc [accumulation] <-> Hexadecanoic acid_x [peroxisome]. CARNITINE TRANSPORTER (see genes|transporters worksheet), encoded by AT3G05420.

Isocitrate transporter
- Isocitrate_c [cytosol] <-> Isocitrate_x [peroxisome]. TCX16, no gene assigned.

(Transmembrane) Ascorbate and aldarate metabolism
- NADH_x [peroxisome] + 2 Monodehydroascorbate_c [cytosol] + H+_x [peroxisome] <-> NAD+_x [peroxisome] + 2 Ascorbate_c [cytosol]. monodehydroascorbate reductase, putative (EC 1.6.5.4), encoded by Q93WJ8_AT5G03630 or Q0WUJ1_AT5G03630.
- Ascorbate_c [cytosol] + H2O2_x [peroxisome] -> L-Dehydroascorbate_c [cytosol] + 2 H2O_x [peroxisome]. L-ascorbate peroxidase 1, cytosolic (APX1) (EC 1.11.1.11), encoded by Q05431_AT1G07890 or C0Z2H6_AT1G07890 or F4HU93_AT1G07890.

Phenylalanine, tyrosine and tryptophan biosynthesis Phenylalanine, tyrosine and tryptophan biosynthesis
- L-Phenylalanine + 2-Oxoglutarate_c <-> Phenylpyruvate + L-Glutamate_c in the cytosol. aspartate aminotransferase, cytoplasmic isozyme 2 / transaminase A (ASP4) (EC 2.6.1.1, 2.6.1.5, 2.6.1.57, 2.6.1.9), encoded by P46646_AT1G62800 or F4I0D4_AT1G62800 or Q0WSV8_AT1G62800 or P0DI07_AT1G71920 or A8MRI5_AT1G71920 or F4IBL7_AT1G71920 or B9DHD3_AT1G71920 or P46643_AT2G30970 or Q56YR4_AT2G30970 or P46248_AT4G31990 or B9DG21_AT4G31990 or F4JTH0_AT4G31990 or B9DGA8_AT4G31990 or Q56WQ1_AT4G31990 or P46644_AT5G11520 or P46645_AT5G19550 or Q1EBW2_AT5G19550 or Q8L7N7_AT5G19550 or Q9FN30_AT5G53970.

Novobiocin biosynthesis
- L-Tyrosine + 2-Oxoglutarate_c <-> 3-(4-Hydroxyphenyl)pyruvate + L-Glutamate_c in the cytosol. aspartate aminotransferase, cytoplasmic isozyme 2 / transaminase A (ASP4) (EC 2.6.1.57), no gene assigned.

Phenylalanine, tyrosine and tryptophan biosynthesis (phenylalanine)
- Prephenate -> Phenylpyruvate + H2O_c + CO2_c in the cytosol. Prephenate hydro-lyase (decarboxylating) (EC 4.2.1.91), no gene assigned.
- Shikimate + NAD+ <-> 3-Dehydroshikimate + NADH + H+_c in the cytosol. shikimate:NAD+ 3-oxidoreductase (EC 1.1.1.282), no gene assigned.

Phenylalanine, tyrosine and tryptophan biosynthesis Phenylalanine, tyrosine and tryptophan biosynthesis (phenylalanine)
- 3-Dehydroquinate <-> 3-Dehydroshikimate + H2O_c in the cytosol. enolase, putative (EC 4.2.1.10, 4.2.1.11), encoded by Q9C9C4_AT1G74030 or P25696_AT2G36530 or Q56WK5_AT2G36530 or Q944M3_AT2G36530 or Q9SQT8_AT3G06350.

Indole and ipecac alkaloid biosynthesis
- Tryptamine + Secologanin -> 3-alpha(S)-Strictosidine + H2O_c in the cytosol. strictosidine synthase family protein (EC 4.3.3.2), encoded by Q9C9C2_AT1G74010 or P94111_AT1G74020.
- Polyneuridine aldehyde + H2O_c -> 16-Epivellosimine + CO2_c + Methanol in the cytosol. hydrolase, alpha/beta fold family protein (EC 3.1.1.78), encoded by O80476_AT2G23600 or C0Z395_AT2G23600 or O80477_AT2G23610 or O23171_AT4G37150 or Q9LFT6_AT5G10300.

Ethylbenzene degradation
- 1-Phenylethanol -> Acetophenone + 2 e- + 2 H+_c in the cytosol. ketose-bisphosphate aldolase class-II family protein (EC 1.1.-.-), encoded by Q8VYC5_AT1G18270 or F4IAP5_AT1G18270 or B3H739_AT1G18270 or Q8L7U0_AT3G03330 or Q9S9W2_AT4G05530 or Q84JU0_AT4G05530.
- Benzoyl acetyl-CoA + CoA_c -> S-Benzoate coenzyme A + Acetyl-CoA in the cytosol. branched chain alpha-keto acid dehydrogenase E2 subunit (din3) (EC 2.3.1.16), encoded by Q8LF48_AT1G04710 or Q56WD9_AT2G33150 or Q570C8_AT5G48880 or Q0WLJ0_AT5G48880.

Nitrobenzene degradation
- cis-4-(1'-Hydroxynaphth-2'-yl)-2-oxobut-3-enoate + H2O_c -> 1-Hydroxy-2-naphthaldehyde + Pyruvate_c in the cytosol. threonine aldolase family protein (EC 4.1.2.-), encoded by Q9FPH3_AT3G04520 or F4J4S1_AT3G04520 or B3LF83_AT4G15440 or Q9ZSY9_AT4G15440.
- 1-Phenanthrol + CH3-R -> 1-Methoxyphenanthrene + R in the cytosol. protein arginine N-methyltransferase family protein (EC 2.1.1.-), encoded by Q6E297_AT1G50000 or Q6E295_AT1G50000 or Q6E296_AT1G50000 or O82210_AT2G19670 or O22268_AT2G47420 or Q8VYC4_AT3G13180 or Q08A71_AT3G20020 or B3DNP3_AT3G27180 or Q944R7_AT4G16570 or Q9SU94_AT4G29510 or Q9LVC8_AT5G57300 or Q8L867_AT5G66360 or Q9FK02_AT5G66360.

Glycosphingolipid biosynthesis - ganglioseries
- GM1 + H2O_c -> GM2 + Galactose in the cytosol. glycosyl hydrolase family 35 protein (EC 3.2.1.23), encoded by Q9LFA6_AT3G52840 or F4JCX1_AT3G54440 or F4JCX0_AT3G54440 or Q8RWQ2_AT3G54440 or Q56WB0_AT3G54440 or Q0WVI3_AT3G54440.
- GM2 + H2O_c -> GM3 + N-Acetyl-D-galactosamine in the cytosol. glycosyl hydrolase family 20 protein (EC 3.2.1.52), encoded by Q9SYK0_AT1G05590 or A7WM73_AT3G55260.

Glycosphingolipid biosynthesis - lactoseries
- GDP-L-fucose + Lc4Cer <-> GDP + IV2Fuc-Lc4Cer in the cytosol. galactoside 2-alpha-L-fucosyltransferase / xyloglucan alpha-(1,2)-fucosyltransferase (FUT1) (FT1) (EC 2.4.1.69), encoded by Q9SWH5_AT2G03220 or W8PV36_AT2G03220.
- GDP-L-fucose + G00038 -> GDP + Type IB glycolipid in the cytosol. galactoside 2-alpha-L-fucosyltransferase / xyloglucan alpha-(1,2)-fucosyltransferase (FUT1) (FT1) (EC 2.4.1.69), encoded by Q9SWH5_AT2G03220 or W8PV36_AT2G03220.

Caprolactam degradation
- N-Cyclohexylformamide + H2O_c -> Cyclohexylamine + Formate in the cytosol. IAA-amino acid hydrolase 1 (ILR1) (EC 3.5.1.-), encoded by P54968_AT3G02875 or B9DHP5_AT3G02875 or Q94IB9_AT4G22330 or O49638_AT4G22330 or Q67YZ8_AT5G56650 or P54969_AT5G56650.
- 5-Carboxy-2-pentenoyl-CoA + H2O_c -> (3S)-3-Hydroxyadipyl-CoA in the cytosol. enoyl-CoA hydratase/isomerase family protein (EC 4.2.1.17), encoded by Q9ZPI5_AT3G06860 or Q8W4D2_AT3G06860 or Q6NL24_AT4G16210 or O23468_AT4G16210 or Q0WRQ2_AT4G16210 or O23520_AT4G16800 or F4JML5_AT4G16800 or Q9ZPI6_AT4G29010 or Q56Y55_AT4G29010 or Q570E1_AT4G29010 or Q56ZH6_AT4G29010.

Glycolysis
- ATP_c + beta-D-Fructose 6-phosphate -> ADP_c + beta-D-Fructose 1,6-bisphosphate in the cytosol. ATP:D-fructose-6-phosphate 1-phosphotransferase (EC 2.7.1.11), encoded by Q8VYN6_AT2G22480 or Q94AA4_AT4G26270 or Q9M0F9_AT4G29220 or Q9M076_AT4G32840 or Q9C5J7_AT5G56630 or Q9FKG3_AT5G61580.
- ATP_p + beta-D-Fructose 6-phosphate -> ADP_p + beta-D-Fructose 1,6-bisphosphate in the plastid. ATP:D-fructose-6-phosphate 1-phosphotransferase (EC 2.7.1.11), encoded by Q8VYN6_AT2G22480 or Q94AA4_AT4G26270 or Q9M0F9_AT4G29220 or Q9M076_AT4G32840 or Q9C5J7_AT5G56630 or Q9FKG3_AT5G61580.

Gluconeogenesis
- alpha-D-Glucose 6-phosphate_c + H2O_c -> alpha-D-Glucose_c + Orthophosphate_c in the cytosol. alpha-D-Glucose 6-phosphate phosphohydrolase (EC 3.1.3.9), no gene assigned.
- alpha-D-Glucose 6-phosphate_p + H2O_p -> alpha-D-Glucose_p + Orthophosphate_p in the plastid. alpha-D-Glucose 6-phosphate phosphohydrolase (EC 3.1.3.9), no gene assigned.

Pyrophosphate hydrolysis
- Pyrophosphate_c + H2O_c -> 2 Orthophosphate_c in the cytosol. Pyrophosphate phosphohydrolase (EC 3.6.1.1), encoded by Q93V56_AT1G01050 or P31414_AT1G15690 or Q0WWI1_AT1G15690 or A8MQH1_AT1G15690 or P21216_AT2G18230 or Q56X40_AT2G18230 or O82793_AT2G46860 or Q9LFF9_AT3G53620 or O82597_AT4G01480.

Valine, leucine and isoleucine biosynthesis (""""leucine"""")
- (2S)-2-Isopropylmalate <-> 2-Isopropylmaleate + H2O_c in the cytosol. 2-Isopropylmalate hydro-lyase (EC 4.2.1.33), encoded by Q9ZW85_AT2G43090 or F4IQ61_AT2G43090 or Q9ZW84_AT2G43090 or Q9LYT7_AT2G43090 or Q94AR8_AT2G43090.
- (2R,3S)-3-Isopropylmalate <-> 2-Isopropylmaleate + H2O_c in the cytosol. 3-Isopropylmalate hydro-lyase (EC 4.2.1.33), encoded by Q9ZW85_AT2G43090 or F4IQ61_AT2G43090 or Q9ZW84_AT2G43090 or Q9LYT7_AT2G43090 or Q94AR8_AT2G43090 or Q94AR8_AT4G13430 or C0Z3H8_AT4G13430.

Valine, leucine and isoleucine biosynthesis (""""leucine)
- (2S)-2-Isopropyl-3-oxosuccinate -> 4-Methyl-2-oxopentanoate + CO2_c in the cytosol. non enzymatic reaction (spontaneous), no gene assigned.

Nitrogen metabolism (precursor for arginine)
- ATP_c + Carbamate -> ADP_c + Carbamoyl phosphate in the cytosol. ATP:carbamate phosphotransferase (EC 2.7.2.2), no gene assigned.

Non enzymatic reaction
- L-Glutamate 5-semialdehyde <-> (S)-1-Pyrroline-5-carboxylate in the cytosol. non enzymatic reaction, encoded by NF.
- 2 Monodehydroascorbate_c <-> Ascorbate_c + L-Dehydroascorbate_c in the cytosol. non enzymatic reaction, no gene assigned.

Phenylalanine, tyrosine and tryptophan biosynthesis (triptophan)
- Prephenate + NAD+ -> 3-(4-Hydroxyphenyl)pyruvate + CO2_c + NADH + H+_c in the cytosol. Prephenate:NAD+ oxidoreductase(decarboxylating) (EC 1.3.1.43), no gene assigned.

Phenylalanine, tyrosine and tryptophan biosynthesis (tyrosine)
- N-(5-Phospho-D-ribosyl)anthranilate -> 1-(2-Carboxyphenylamino)-1'-deoxy-D-ribulose 5'-phosphate in the cytosol. N-(5-Phospho-beta-D-ribosyl)anthranilate ketol-isomerase (EC 5.3.1.24), encoded by Q42440_AT1G07780 or B3H4J9_AT1G07780 or Q39246_AT1G07780 or Q8LPI9_AT1G29410 or Q42527_AT5G05590.

One carbon pool by folate (histidine)
- 10-Formyltetrahydrofolate + 1-(5'-Phosphoribosyl)-5-amino-4-imidazolecarboxamide -> Tetrahydrofolate + 1-(5'-Phosphoribosyl)-5-formamido-4-imidazolecarboxamide in the cytosol. 10-Formyltetrahydrofolate:5'-phosphoribosyl-5-amino-4-imidazolecarboxamide formyltransferase (EC 2.1.2.3), encoded by O64767_AT2G35040 or Q8RWT5_AT2G35040.

Purine metabolism (histidine)
- IMP + H2O_c <-> 1-(5'-Phosphoribosyl)-5-formamido-4-imidazolecarboxamide in the cytosol. IMP 1,2-hydrolase (decyclizing) (EC 3.5.4.10), encoded by O64767_AT2G35040 or Q8RWT5_AT2G35040.

4comaryl alcohol))
- p-Coumaroyl-CoA + NADPH -> 4-Hydroxycinnamyl aldehyde + CoA_c + NADP+ in the cytosol. 4-Hydroxycinnamyl aldehyde:NADP+ oxidoreductase (CoA-cinnamoylating) (EC 1.2.1.44), encoded by Q9S9N9_AT1G15950 or C0Z2K0_AT1G15950 or A8MQW5_AT1G15950 or Q9SAH9_AT1G80820.

Sinapyl alcohol)) Phenylpropanoid biosynthesis
- Ferulate + NADPH + H+_c + Oxygen_c -> 5-Hydroxyferulate + NADP+ + H2O_c in the cytosol. ferulate-5-hydroxylase (EC 1.14.-.-, 1.14.13.-), encoded by Q9CA61_AT1G74540 or Q9CA60_AT1G74550 or O22203_AT2G40890 or F4J6I6_AT3G24200 or F4J6I5_AT3G24200 or Q682L2_AT3G24200 or O64989_AT3G50660 or Q9SZZ8_AT4G25700 or Q42600_AT4G36220 or Q9C543_AT4G36220 or F4JW83_AT5G04330 or Q9LTG0_AT5G52570.

Sinapyl alcohol))
- S-Adenosyl-L-methionine + 5-Hydroxyferulate -> S-Adenosyl-L-homocysteine + Sinapate in the cytosol. S-Adenosyl-L-methionine:3,4-dihydroxy-trans-cinnamate 3-O-methyltransferase (EC 2.1.1.68), no gene assigned.
- Sinapoyl-CoA + NADPH -> Sinapoyl aldehyde + CoA_c + NADP+ in the cytosol. 2-Aminomuconate aminohydrolase (EC 1.2.1.44), encoded by Q9S9N9_AT1G15950 or C0Z2K0_AT1G15950 or A8MQW5_AT1G15950 or Q9SAH9_AT1G80820.

ATP and NADPH generate from light (overall reaction in chloroplast)
- 8 hv_p + 2 H2O_p + 3 ADP_p + 3 Orthophosphate_p + 2 NADP+ -> Oxygen_p + 3 ATP_p + 2 H+_p + 2 NADPH in the plastid. REner01_p, no gene assigned.

TCA cycle
- Enzyme N6-(dihydrolipoyl)lysine + NAD+ <-> Enzyme N6-(lipoyl)lysine + NADH + H+_m in the mitochondrion. enzyme N6-(dihydrolipoyl)lysine:NAD+ oxidoreductase; dihydrolipoyl dehydrogenase (EC 1.8.1.4), encoded by Q9M5K3_AT1G48030 or Q56W11_AT1G48030 or A8MS68_AT3G16950 or Q9M5K2_AT3G17240 or F4JLP5_AT4G16155.

Glucose isomeres
- Glucose <-> alpha-D-Glucose_c in the cytosol. RN03_c, no gene assigned.
- Glucose <-> alpha-D-Glucose_p in the plastid. RN03_p, no gene assigned.

Catalase/peroxidase
- 2 H2O2_x -> Oxygen_x + 2 H2O_x in the peroxisome. CAT3 (EC 1.11.1.6), encoded by B9DG18_AT1G20620 or C0Z2I6_AT1G20620 or B9DHU0_AT1G20620 or Q42547_AT1G20620 or B9DHR6_AT1G20620 or Q2V4M4_AT1G20620 or F4HUL6_AT1G20620 or A0A0B4UMT5_AT1G20620 or Q96528_AT1G20630 or Q0WUH6_AT1G20630 or P25819_AT4G35090 or F4JM86_AT4G35090 or B9DFK6_AT4G35090 or Q940G2_AT4G35090 or Q56ZF0_AT4G35090.

Oxidative phosphorilation (overall in mitochondria)
- 2.4 Orthophosphate_m + 2.4 ADP_m + NADH + H+_m + 0.5 Oxygen_m -> H2O_m + NAD+ + 2.4 ATP_m in the mitochondrion. RN04_m, no gene assigned.
- 1.5 Orthophosphate_m + 1.5 ADP_m + FADH2 + 0.5 Oxygen_m -> H2O_m + FAD + 1.5 ATP_m in the mitochondrion. RN05_m, no gene assigned.

Glycine, serine and threonine metabolism, photorespiration
- Glycine_x + 2-Oxoglutarate_x <-> Glyoxylate + L-Glutamate_x in the peroxisome. alanine transaminase (EC 2.6.1.4), no gene assigned.

Glyoxylate and dicarboxylate metabolism, photorespiration
- D-Glycerate_x + NAD+_x <-> Hydroxypyruvate + NADH_x + H+_x in the peroxisome. hydroxypyruvate reductase (EC 1.1.1.26, 1.1.1.81), no gene assigned.

Ascorbate and alderate metabolism
- 2 Monodehydroascorbate_c <-> Ascorbate_c + L-Dehydroascorbate_c in the cytosol. non enzymatic reaction, no gene assigned.

Ferredoxin transhydrogenase
- Reduced ferredoxin + NADP+ <-> Oxidized ferredoxin + NADPH + H+_p in the plastid. Ferredoxin:NADP+ oxidoreductase (EC 1.18.1.2), encoded by Q8W493_AT1G20020 or B9DFU4_AT1G20020 or C0Z2A8_AT1G20020 or Q9S9P8_AT1G30510 or Q9M0V6_AT4G05390 or F4JGF4_AT4G05390 or Q8W3L1_AT4G32360 or Q93ZJ7_AT4G32360 or Q9FKW6_AT5G66190 or B9DI26_AT5G66190 or F4JZ46_AT5G66190 or Q56ZZ9_AT5G66190.
- Reduced ferredoxin + NAD+ <-> Oxidized ferredoxin + NADH + H+_p in the plastid. Ferredoxin:NAD oxidoreductase (EC 1.18.1.3), no gene assigned. Closed in the default model.

Ether lipid metabolism
- 2-Acyl-1-alkyl-sn-glycero-3-phosphate + H2O_c -> 1-Alkyl-2-acylglycerol + Orthophosphate_c in the cytosol. 1-Alkyl-2-acyl-sn-glycero-3-phosphate phosphohydrolase (EC 3.1.3.4), no gene assigned.

1,4-Dichlorobenzene degradation
- 3,5-Dibromo-4-hydroxybenzonitrile + 2 NADPH + 2 H+_c + Oxygen_c -> 2,6-Dibromohydroquinone + 2 NADP+ + Hydrogen cyanide + H2O_c in the cytosol. SQP2 (Squalene monooxygenase 2); oxidoreductase (EC 1.14.13.50), encoded by O65403_AT5G24140.

Anthocyanin biosynthesis
- Pelargonidin 3-O-glucoside + UDP-glucose -> Pelargonin + UDP in the cytosol. UDP-glucoronosyl/UDP-glucosyl transferase family protein  [SP:sp:UGAGT_ARATH], encoded by Q0WW21_AT4G14090 or W8Q6K8_AT4G14090 or Q94B46_AT4G14090 or Q8L7H1_AT4G14090 or Q67YC9_AT4G14090.
- Delphinidin 3-O-glucoside + UDP-glucose -> Delphin + UDP in the cytosol. UDP-glucoronosyl/UDP-glucosyl transferase family protein  [SP:sp:UGAGT_ARATH], encoded by Q0WW21_AT4G14090 or W8Q6K8_AT4G14090 or Q94B46_AT4G14090 or Q8L7H1_AT4G14090 or Q67YC9_AT4G14090.